Selenocompound metabolism in Helicobacter pylori (strain F30)
Subsystem of Path2Models BMID000000142152, a genome-scale metabolic model of Helicobacter pylori (strain F30). It holds 5 reactions and 5 genes.
The model assigns no subsystems; reactions are grouped by the KEGG pathway of their KEGG reaction, so a group may be only a fragment of its pathway. Arrows are two-way because the pipeline did not curate directions.

1. Hydrogen selenide:NADP+ oxidoreductase, EC 1.8.1.2, 1.8.1.9
   2 H(+) + 3 H2O + 3 NADP(+) + hydrogen selenide ⇌ 5 H(+) + selenous acid + 3 NADPH  (intracellular)
   Genes: HPF30_0226 or HPF30_0505

2. Selenomethionine:tRNAMet ligase (AMP-forming), EC 6.1.1.10
   diphosphate(3-) + AMP + Sem-tRNA(Met) ⇌ L-selenomethionine + ATP + tRNA(Met)  (intracellular)
   Genes: HPF30_0350

3. selenophosphate:L-seryl-tRNASec selenium transferase, EC 2.9.1.1
   H(+) + phosphate + L-selenocysteinyl-tRNA(Sec) ⇌ selenophosphate + L-seryl-tRNA(Sec)  (intracellular)
   Genes: HPF30_1383

4. Selenocystathionine L-homocysteine-lyase (deaminating), EC 4.4.1.8
   2 H(+) + NH4(+) + pyruvate + selenohomocysteine ⇌ 2 H(+) + L-selenocystathionine + H2O  (intracellular)
   Genes: HPF30_1186

5. methaneselenol:NADP+ oxidoreductase, EC 1.8.1.9
   2 H2O + 2 NADP(+) + methylselenol ⇌ 2 H(+) + Methylselenic acid + 2 NADPH  (intracellular)
   Genes: HPF30_0226 or HPF30_0505

Genes: HPF30_0226, HPF30_0505, HPF30_0350, HPF30_1383, HPF30_1186